pyruvate fermentation to acetate II in an organism or community that the file does not name
Subsystem of GCA_025147485.1 (dienerlab/2026_strain_course), a genome-scale metabolic model of an organism or community that the file does not name. It holds 4 reactions and 4 genes.

1. pyruvate:NAD+ 2-oxidoreductase (CoA-acetylating) (rxn00154_c0), EC 1.8.1.4
   Pyruvate + NAD + CoA → CO2 + NADH + Acetyl-CoA  (cytosol)
   Genes: CP102263_1_930

2. acetyl-CoA:phosphate acetyltransferase (rxn00173_c0), EC 2.3.1.8
   Phosphate + Acetyl-CoA ⇌ CoA + Acetylphosphate  (cytosol)
   Genes: CP102263_1_497

3. ATP:acetate phosphotransferase (rxn00225_c0), EC 2.7.2.1
   ATP + Acetate ⇌ ADP + Acetylphosphate  (cytosol)
   Genes: CP102263_1_3050 or CP102263_1_496

4. ATP:propanoate phosphotransferase (rxn00985_c0), EC 2.7.2.15, 2.7.2.1
   ATP + Propionate ⇌ ADP + Propionyl phosphate  (cytosol)
   Genes: CP102263_1_3050 or CP102263_1_496

Genes: CP102263_1_930, CP102263_1_497, CP102263_1_3050, CP102263_1_496